# Cardiolipin Biosynthesis CL(13:0/13:0/21:0/22:0) (SMP0225209, PW226903)

Organism: Homo sapiens
Category: Metabolite Pathway / Metabolic

## Summary
Cardiolipin (CL) is an important component of the inner mitochondrial membrane where it constitutes about 20% of the total lipid composition. It is essential for the optimal function of numerous enzymes that are involved in mitochondrial energy metabolism (Wikipedia). Cardiolipin biosynthesis occurs mainly in the mitochondria, but there also exists an alternative synthesis route for CDP-diacylglycerol that takes place in the endoplasmic reticulum. This second route may supplement this pathway. All membrane-localized enzymes are coloured dark green in the image. First, dihydroxyacetone phosphate (or glycerone phosphate) from glycolysis is used by the cytosolic enzyme glycerol-3-phosphate dehydrogenase [NAD(+)] to synthesize sn-glycerol 3-phosphate. Second, the mitochondrial outer membrane enzyme glycerol-3-phosphate acyltransferase esterifies an acyl-group to the sn-1 position of sn-glycerol 3-phosphate to form 1-acyl-sn-glycerol 3-phosphate (lysophosphatidic acid or LPA). Third, the enzyme 1-acyl-sn-glycerol-3-phosphate acyltransferase converts LPA into phosphatidic acid (PA or 1,2-diacyl-sn-glycerol 3-phosphate) by esterifying an acyl-group to the sn-2 position of the glycerol backbone. PA is then transferred to the inner mitochondrial membrane to continue cardiolipin synthesis. Fourth, magnesium-dependent phosphatidate cytidylyltransferase catalyzes the conversion of PA into CDP-diacylglycerol. Fifth, CDP-diacylglycerol--glycerol-3-phosphate 3-phosphatidyltransferase synthesizes phosphatidylglycerophosphate (PGP). Sixth, phosphatidylglycerophosphatase and protein-tyrosine phosphatase dephosphorylates PGP to form phosphatidylglycerol (PG). Last, cardiolipin synthase catalyzes the synthesis of cardiolipin by transferring a phosphatidyl group from a second CDP-diacylglycerol to PG. It requires a divalent metal cation cofactor.

## References
PMID 16678169, PMID 21173190, PMID 22409430, PMID 18238778, PMID 24549054, PMID 7772607, PMID 14702039, PMID 17974005